Glycolysis/gluconeogenesis in Escherichia coli 99 0670
Subsystem of AGORA2 Escherichia coli 99 0670, a genome-scale metabolic model of Escherichia coli 99 0670, version 2.01. It holds 38 reactions and 64 genes.

1. 6-phospho-beta-glucosidase, EC 3.2.1.86
   Water + Salicin 6-phosphate => 2-(Hydroxymethyl)phenol + D-Glucose 6-phosphate  (cytosol)
   Genes: BC77_RS06395 or WP_000110348.1 or WP_000078748.1 or WP_001310226.1

2. alpha-D-Glucose 6-phosphate ketol-isomerase, EC 5.3.1.9
   D-Glucose 6-phosphate <=> beta-D-glucose 6-phosphate  (cytosol)
   Genes: WP_000789986.1 or BC77_RS01215

3. beta-D-Glucose 6-phosphate ketol-isomerase, EC 5.3.1.9
   beta-D-glucose 6-phosphate <=> D-Fructose 6-phosphate  (cytosol)
   Genes: BC77_RS01215 or WP_000789986.1

4. Phosphofructokinase, EC 2.7.1.11
   ATP + D-Fructose 6-phosphate => ADP + D-Fructose 1,6-bisphosphate + proton  (cytosol)
   Genes: 1005423.3.2530_23.peg or 1005423.3.4878_22.peg

5. Fructose-Bisphosphate Aldolase, EC 4.1.2.13
   D-Fructose 1,6-bisphosphate <=> Dihydroxyacetone phosphate + Glyceraldehyde 3-phosphate  (cytosol)
   Genes: 1005423.3.2962_4.peg or 1005423.3.3909_5.peg or 1005423.3.4424_5.peg

6. Triose-Phosphate Isomerase, EC 5.3.1.1
   Dihydroxyacetone phosphate <=> Glyceraldehyde 3-phosphate  (cytosol)
   Genes: 1005423.3.4882_45.peg

7. Glyceraldehyde-3-Phosphate Dehydrogenase, EC 1.2.1.12, 1.2.1.59
   Glyceraldehyde 3-phosphate + Nicotinamide adenine dinucleotide + hydrogenphosphate <=> 3-Phospho-D-glyceroyl phosphate + proton + Nicotinamide adenine dinucleotide - reduced  (cytosol)

8. Acylphosphatase, EC 3.6.1.7
   3-Phospho-D-glyceroyl phosphate + Water => 3-Phospho-D-glycerate + proton + hydrogenphosphate  (cytosol)
   Genes: BC77_RS17570

9. Phosphoglycerate Kinase, EC 2.7.2.3
   3-Phospho-D-glycerate + ATP <=> 3-Phospho-D-glyceroyl phosphate + ADP  (cytosol)
   Genes: 1005423.3.3910_30.peg

10. Diphosphoglyceromutase, EC 5.4.2.4
   3-Phospho-D-glyceroyl phosphate <=> 2,3-bisphosphonato-D-glycerate(5-) + proton  (cytosol)
   Genes: BC77_RS10800 or BC77_RS16860

11. Phosphoglycerate Mutase, EC 5.4.2.1, 5.4.2.11, 5.4.2.12
   D-Glycerate 2-phosphate <=> 3-Phospho-D-glycerate  (cytosol)
   Genes: 1005423.3.1090_33.peg or 1005423.3.253_33.peg or 1005423.3.4568_34.peg

12. Fructose-Bisphosphatase, EC 3.1.3.11
   D-Fructose 1,6-bisphosphate + Water => D-Fructose 6-phosphate + hydrogenphosphate  (cytosol)
   Genes: 1005423.3.3919_10.peg or 1005423.3.4888_10.peg or 1005423.3.5211_8.peg

13. Glucose-6-Phosphate Isomerase, EC 5.3.1.9
   D-Glucose 6-phosphate <=> D-Fructose 6-phosphate  (cytosol)
   Genes: 1005423.3.4991_27.peg

14. phosphoglucomutase, EC 5.4.2.2
   beta D-Glucose 1-phosphate <=> beta-D-glucose 6-phosphate  (cytosol)
   Genes: (WP_001695208.1 or BC77_RS14400) or (BC77_RS14400 or WP_001695208.1)

15. Phosphoglucomutase, EC 5.4.2.2, 5.4.2.5, 5.4.2.8
   D-Glucose 1-phosphate <=> D-Glucose 6-phosphate  (cytosol)
   Genes: BC77_RS19220 or (WP_001695208.1 or BC77_RS14400)

16. Salicin 6 phosphate glucohydrolase, EC 3.2.1.86
   Water + Salicin 6-phosphate => 2-(Hydroxymethyl)phenol + beta-D-glucose 6-phosphate  (cytosol)
   Genes: BC77_RS07380 or (WP_000078748.1 or WP_001310226.1 or WP_000110348.1 or BC77_RS06395) or (BC77_RS06395 or WP_000110348.1 or WP_001310226.1 or WP_000078748.1)

17. Arbutin 6-phosphate glucohydrolase, EC 3.2.1.86
   Arbutin 6-phosphate + Water => D-Glucose 6-phosphate + Hydroquinone  (cytosol)
   Genes: BC77_RS06395 or WP_001310226.1 or WP_000078748.1 or WP_000110348.1

18. Arbutin 6-phosphate glucohydrolase, EC 3.2.1.86
   Arbutin 6-phosphate + Water => beta-D-glucose 6-phosphate + Hydroquinone  (cytosol)
   Genes: BC77_RS07380 or (WP_001310226.1 or WP_000078748.1 or WP_000110348.1 or BC77_RS06395) or (BC77_RS06395 or WP_001310226.1 or WP_000078748.1 or WP_000110348.1)

19. alpha-D-Hexose 1-phosphate 1,6-phosphomutase
   alpha-D-Hexose 1-phosphate <=> alpha-D-Hexose 6-phosphate  (cytosol)
   Genes: BC77_RS14400 or WP_001695208.1

20. alcohol dehydrogenase (ethanol), EC 1.1.1.1, 1.1.1.71
   Ethanol + Nicotinamide adenine dinucleotide <=> Acetaldehyde + proton + Nicotinamide adenine dinucleotide - reduced  (cytosol)
   Genes: (BC77_RS20905 or BC77_RS00020 or BC77_RS23395 or BC77_RS23825 or BC77_RS03270 or BC77_RS14960) or (BC77_RS03270 or BC77_RS14960 or BC77_RS20905 or BC77_RS00020 or BC77_RS23395 or BC77_RS23825)

21. Aldehyde Dehydrogenase (Acetaldehyde, NAD), EC 1.2.1.3, 1.2.1.5
   Acetaldehyde + Water + Nicotinamide adenine dinucleotide => Acetate + 2 proton + Nicotinamide adenine dinucleotide - reduced  (cytosol)
   Genes: WP_000153502.1 or WP_001301920.1 or WP_000048659.1 or WP_001075665.1 or WP_000115947.1

22. Acetyl Coenzyme A Synthetase, EC 6.2.1.1
   Acetate + ATP + Coenzyme A => Acetyl-CoA + AMP + Diphosphate  (cytosol)
   Genes: WP_000078217.1 or BC77_RS00990

23. pyruvate dehydrogenase (dihydrolipoamide) reversible, EC 2.3.1.12
   S-Acetyldihydrolipoamide + Coenzyme A <=> Acetyl-CoA + dihydrolipoamide  (cytosol)
   Genes: BC77_RS22120

24. pyruvate dehydrogenase (dihydrolipoamide dehydrogenase), EC 1.8.1.4
   dihydrolipoamide + Nicotinamide adenine dinucleotide => proton + lipoamide + Nicotinamide adenine dinucleotide - reduced  (cytosol)
   Genes: BC77_RS22115 or BC77_RS22115 or BC77_RS21065

25. aldehyde dehydrogenase D glyceraldehyde NAD
   D-Glyceraldehyde + Water + Nicotinamide adenine dinucleotide => D-glycerate + 2 proton + Nicotinamide adenine dinucleotide - reduced  (cytosol)
   Genes: WP_000115947.1 or WP_000048659.1 or WP_001075665.1 or WP_001301920.1 or WP_000153502.1

26. 6-phospho-beta-glucosidase, EC 3.2.1.86
   6-Phospho-beta-D-glucosyl-(1,4)-D-glucose + Water => D-Glucose 6-phosphate + D-glucose  (cytosol)
   Genes: (BC77_RS06395 or WP_000110348.1 or WP_000078748.1 or WP_001310226.1) or (BC77_RS06395 or WP_001310226.1 or WP_000078748.1 or WP_000110348.1)

27. aldose 1-epimerase (glucose), reversible, EC 5.1.3.3
   beta D-glucose <=> D-glucose  (cytosol)
   Genes: (BC77_RS18845 or WP_001167549.1) or BC77_RS18830

28. Hexokinase (D-Glucose:ATP), EC 2.7.1.1, 2.7.1.2
   ATP + D-glucose => ADP + D-Glucose 6-phosphate + proton  (cytosol)
   Genes: WP_000170346.1 or BC77_RS09050

29. Enolase, EC 4.2.1.11
   D-Glycerate 2-phosphate <=> Water + Phosphoenolpyruvate  (cytosol)
   Genes: 1005423.3.3734_3.peg

30. Pyruvate Kinase, EC 2.7.1.40
   ADP + proton + Phosphoenolpyruvate => ATP + Pyruvate  (cytosol)
   Genes: 1005423.3.2481_36.peg or 1005423.3.2678_36.peg

31. L-Lactate Dehydrogenase, EC 1.1.1.27
   L-lactate + Nicotinamide adenine dinucleotide <=> proton + Nicotinamide adenine dinucleotide - reduced + Pyruvate  (cytosol)
   Genes: BC77_RS03230 or BC77_RS03230

32. phosphoenolpyruvate synthase, EC 2.7.9.2
   ATP + Water + Pyruvate => AMP + 2 proton + Phosphoenolpyruvate + hydrogenphosphate  (cytosol)
   Genes: BC77_RS12650 or WP_000069325.1

33. fructose-1-phosphate kinase, EC 2.7.1.56
   ATP + D-Fructose 1-phosphate => ADP + D-Fructose 1,6-bisphosphate + proton  (cytosol)
   Genes: ((BC77_RS10075 or WP_000091263.1) and unknown gene) or (WP_000053415.1 or BC77_RS18840)

34. Glucose-1-phosphatase, irreversible
   D-Glucose 1-phosphate + Water => D-glucose + hydrogenphosphate  (cytosol)
   Genes: BC77_RS17160

35. glucose-1-phosphate adenylyltransferase, EC 2.7.7.27
   ATP + D-Glucose 1-phosphate + proton => ADP alpha-D-glucoside(2-) + Diphosphate  (cytosol)
   Genes: unknown gene and (WP_000253975.1 or BC77_RS04250)

36. ATPD-glucose 6-phosphotransferase, EC 2.7.1.1
   ATP + beta D-glucose => ADP + beta-D-glucose 6-phosphate + proton  (cytosol)
   Genes: WP_000170346.1 or BC77_RS09050

37. 3-Phospho-D-erythronate hydro-lyase
   3-Phospho-D-erythronate <=> Water + Phosphoenol-4-deoxy-3-tetrulosonate  (cytosol)
   Genes: BC77_RS09635 or WP_001255621.1

38. Phosphofructokinase, EC 2.7.1.11
   ATP + D-Tagatose 6-phosphate => ADP + proton + D-Tagatose 1,6-biphosphate  (cytosol)
   Genes: ((BC77_RS10075 or WP_000091263.1) and unknown gene) or BC77_RS01745 or (BC77_RS18840 or WP_000053415.1)

Genes: BC77_RS06395, WP_000110348.1, WP_000078748.1, WP_001310226.1, BC77_RS07380, WP_000078217.1, BC77_RS00990, BC77_RS17570, BC77_RS14400, WP_001695208.1, BC77_RS20905, BC77_RS00020, BC77_RS23395, BC77_RS23825, BC77_RS03270, BC77_RS14960, WP_000153502.1, WP_001301920.1, WP_000048659.1, WP_001075665.1, WP_000115947.1, BC77_RS10800, BC77_RS16860, 1005423.3.3734_3.peg, 1005423.3.2962_4.peg, 1005423.3.3909_5.peg, 1005423.3.4424_5.peg, 1005423.3.3919_10.peg, 1005423.3.4888_10.peg, 1005423.3.5211_8.peg, BC77_RS10075, WP_000091263.1, WP_000053415.1, BC77_RS18840, BC77_RS17160, WP_000789986.1, BC77_RS01215, BC77_RS18845, WP_001167549.1, BC77_RS18830, WP_000253975.1, BC77_RS04250, WP_000170346.1, BC77_RS09050, BC77_RS03230, BC77_RS22120, BC77_RS22115, BC77_RS21065, BC77_RS09635, WP_001255621.1, 1005423.3.2530_23.peg, 1005423.3.4878_22.peg, BC77_RS01745, 1005423.3.4991_27.peg, 1005423.3.3910_30.peg, 1005423.3.1090_33.peg, 1005423.3.253_33.peg, 1005423.3.4568_34.peg, BC77_RS19220, BC77_RS12650, WP_000069325.1, 1005423.3.2481_36.peg, 1005423.3.2678_36.peg, 1005423.3.4882_45.peg